formaldehyde assimilation III (dihydroxyacetone cycle) in an organism or community that the file does not name
Subsystem of BPE_RA9 (Devlin-Moyer/macaw), a genome-scale metabolic model of an organism or community that the file does not name. It holds 9 reactions and 8 genes.

reaction | equation | compartment | EC | gene rule | PMID
phosphoglycerate kinase;3-phosphoglycerate kinase | ATP + 3-phospho-D-glycerate <-> ADP + 3-phospho-D-glyceroyl-phosphate | system | 2.7.2.3 | BP0801 or BP1001 | -
glyceraldehyde-3-phosphate dehydrogenase;glyceraldehyde 3-phosphate dehydrogenase;NAD+-dependent glyceraldehyde-3-phosphate dehydrogenase;NAD-dependent glyceraldehyde-3-phosphate dehydrogenase | D-glyceraldehyde 3-phosphate + NAD+ + phosphate <-> 3-phospho-D-glyceroyl-phosphate + NADH + H+ | system | 1.2.1.12 | BP1000 | -
fructose 1,6-bisphosphatase;fructose-1,6-bisphosphatase;fructose-1,6-biphosphate phosphatase | fructose 1,6-bisphosphate + H2O -> beta-D-fructofuranose 6-phosphate + phosphate | system | 3.1.3.11 | BP0868 | -
transaldolase | Sedoheptulose7-phosphate + D-glyceraldehyde 3-phosphate <-> D-erythrose 4-phosphate + beta-D-fructofuranose 6-phosphate | system | 2.2.1.2 | BP1451 | -
transketolase;D-fructose 6-phosphate:D-glyceraldehyde-3-phosphate glycolaldehydetransferase | D-erythrose 4-phosphate + D-xylulose 5-phosphate <-> beta-D-fructofuranose 6-phosphate + D-glyceraldehyde 3-phosphate | system | 2.2.1.1 | BP0999 | -
triosephosphate isomerase;triose-phosphate isomerase;D-glyceraldehyde-3-phosphate aldose-ketose-isomerase;triose phosphate isomerase | D-glyceraldehyde 3-phosphate <-> glycerone phosphate | system | 5.3.1.1 | BP0801 | -
sedoheptulose-7-phosphate:D-glyceraldehyde-3-phosphate glycoaldehyde transferase;transketolase | Sedoheptulose7-phosphate + D-glyceraldehyde 3-phosphate <-> ribose-5-phosphate + D-xylulose 5-phosphate | system | 2.2.1.1 | BP0999 | -
ribose-5-phosphate isomerase A;ribose 5-phosphate isomerase | ribose-5-phosphate <-> D-ribulose 5-phosphate | system | 5.3.1.6 | BP2339 | -
ribulose phosphate 3-epimerase;ribulose-phosphate 3-epimerase;pentose-5-phosphate 3-epimerase | D-ribulose 5-phosphate <-> D-xylulose 5-phosphate | system | 5.1.3.1 | BP3266 | -

Genes: BP0801, BP1001, BP1451, BP0999, BP3266, BP2339, BP0868, BP1000